Phenylalanine metabolism in Streptococcus pneumoniae GA62681
Subsystem of AGORA2 Streptococcus pneumoniae GA62681, a genome-scale metabolic model of Streptococcus pneumoniae GA62681, version 2.01. It holds 11 reactions and 12 genes.

reaction | equation | compartment | EC | gene rule | PMID
3-deoxy-D-arabino-heptulosonate 7-phosphate synthetase | D-Erythrose 4-phosphate + H2O + Phosphoenolpyruvate → 2-Dehydro-3-deoxy-D-arabino-heptonate 7-phosphate + phosphate | cytosol | 4.1.2.15 | unknown gene and (CN36_RS10955 or CN36_RS10960) and unknown gene | -
3-dehydroquinate synthase | 2-Dehydro-3-deoxy-D-arabino-heptonate 7-phosphate → 3-Dehydroquinate + phosphate | cytosol | 4.2.3.4 | CN36_RS09505 | -
3-dehydroquinate dehydratase, irreversible | 3-Dehydroquinate → 3-Dehydroshikimate + H2O | cytosol | 4.2.1.10 | CN36_RS09515 | -
shikimate dehydrogenase | 3-Dehydroshikimate + H+ + NADPH ⇌ NADP+ + Shikimate | cytosol | 1.1.1.25 | CN36_RS09510 | -
shikimate kinase | ATP + Shikimate → ADP + H+ + Shikimate 5-phosphate | cytosol | 2.7.1.71 | 1131629.3.1297_1.peg | -
3-phosphoshikimate 1-carboxyvinyltransferase | Phosphoenolpyruvate + Shikimate 5-phosphate ⇌ 5-O-(1-Carboxyvinyl)-3-phosphoshikimate + phosphate | cytosol | 2.5.1.19 | 1131629.3.1298.peg | -
chorismate synthase | 5-O-(1-Carboxyvinyl)-3-phosphoshikimate → chorismate + phosphate | cytosol | 4.2.3.5 | 1131629.3.1301_9.peg | -
chorismate mutase | chorismate → Prephenate | cytosol | 5.4.99.5 | 1131629.3.1226_10.peg | -
L-arogenate:2-oxoglutarate aminotransferase | L-Arogenate + Oxaloacetate ⇌ L-aspartate + Prephenate | cytosol | 2.6.1.57 | 1131629.3.1470_21.peg or 1131629.3.30_18.peg | -
prephenate dehydratase | H+ + Prephenate → CO2 + H2O + keto-phenylpyruvate | cytosol | 4.2.1.51 | 1131629.3.1296_13.peg | -
Phenylalanine Transaminase | 2-Oxoglutarate + L-phenylalanine ⇌ L-glutamate + keto-phenylpyruvate | cytosol | 2.6.1.1, 2.6.1.42, 2.6.1.5, 2.6.1.57, 2.6.1.58, 2.6.1.9 | 1131629.3.1470_21.peg or 1131629.3.30_18.peg | -

Genes: 1131629.3.1226_10.peg, 1131629.3.1301_9.peg, CN36_RS10955, CN36_RS10960, CN36_RS09505, CN36_RS09515, 1131629.3.1470_21.peg, 1131629.3.30_18.peg, 1131629.3.1296_13.peg, 1131629.3.1298.peg, CN36_RS09510, 1131629.3.1297_1.peg